Organism: Rattus norvegicus
Category: Metabolic

Description
A triglyceride (TG, triacylglycerol, TAG, or triacylglyceride) is an ester derived from glycerol and three fatty acids. Triglycerides are the main constituents of body fat in humans and other animals, as well as vegetable fat. They are also present in the blood to enable the bidirectional transference of adipose fat and blood glucose from the liver, and are a major component of human skin oils (Wikipedia). De novo biosynthesis of triglycerides is also known as the phosphatidic acid pathway, and it is mainly associated with the liver and adipose tissue. All membrane-localized enzymes are coloured dark green in the image. First, dihydroxyacetone phosphate (or glycerone phosphate) from glycolysis is used by the cytosolic enzyme glycerol-3-phosphate dehydrogenase [NAD(+)] to synthesize sn-glycerol 3-phosphate. Second, the mitochondrial outer membrane enzyme glycerol-3-phosphate acyltransferase esterifies an acyl-group to the sn-1 position of sn-glycerol 3-phosphate to form 1-acyl-sn-glycerol 3-phosphate (lysophosphatidic acid or LPA). The next three steps are localized to the endoplasmic reticulum membrane. The enzyme 1-acyl-sn-glycerol-3-phosphate acyltransferase converts LPA into phosphatidic acid (1,2-diacyl-sn-glycerol 3-phosphate) by esterifying an acyl-group to the sn-2 position of the glycerol backbone. Next, magnesium-dependent phosphatidate phosphatase catalyzes the conversion of phosphatidic acid into diacylglycerol. Last, the enzyme diacylglycerol O-acyltransferase synthesizes triacylglycerol from diacylglycerol and a fatty acyl-CoA.

Reactions and transport
1. NADH + Dihydroxyacetone phosphate + Hydrogen Ion => NAD + Glycerol 3-phosphate; catalyst: Glycerol-3-phosphate dehydrogenase [NAD(+)], cytoplasmic (Gpd1l)
2. Eicosanoyl-CoA + Glycerol 3-phosphate => Coenzyme A + LPA(20:0/0:0); catalyst: Glycerol-3-phosphate acyltransferase 2, mitochondrial (Gpat2)
3. Transport: LPA(20:0/0:0) [Mitochondrial Outer Membrane] => LPA(20:0/0:0) [Endoplasmic Reticulum Membrane]
4. Docosahexaenoyl-CoA + LPA(20:0/0:0) => Coenzyme A + PA(20:0/22:6(4Z,7Z,10Z,13Z,16Z,19Z)); catalyst: 1-acylglycerol-3-phosphate O-acyltransferase 1
5. Water + PA(20:0/22:6(4Z,7Z,10Z,13Z,16Z,19Z)) => DG(20:0/22:6(4Z,7Z,10Z,13Z,16Z,19Z)/0:0) + Phosphate; catalyst: Lipin 2
6. Docosahexaenoyl-CoA + DG(20:0/22:6(4Z,7Z,10Z,13Z,16Z,19Z)/0:0) => Coenzyme A + TG(20:0/22:6(4Z,7Z,10Z,13Z,16Z,19Z)/22:6(4Z,7Z,10Z,13Z,16Z,19Z)); catalyst: Diacylglycerol O-acyltransferase (Dgat1)

Linked pathways
Glycolysis via Dihydroxyacetone phosphate

Proteins
Glycerol-3-phosphate dehydrogenase [NAD(+)] (Gpd1l, D3ZAP9); Glycerol-3-phosphate acyltransferase 2, mitochondrial (Gpat2, D3ZI76); 1-acylglycerol-3-phosphate O-acyltransferase 1; Lipin 2; Diacylglycerol O-acyltransferase 1 (Dgat1, Q9ERM3)

Metabolites
Coenzyme A; DG(20:0/22:6(4Z,7Z,10Z,13Z,16Z,19Z)/0:0); Dihydroxyacetone phosphate; Docosahexaenoyl-CoA; Eicosanoyl-CoA; Glycerol 3-phosphate; Hydrogen Ion; LPA(20:0/0:0); NAD; NADH; PA(20:0/22:6(4Z,7Z,10Z,13Z,16Z,19Z)); Phosphate; TG(20:0/22:6(4Z,7Z,10Z,13Z,16Z,19Z)/22:6(4Z,7Z,10Z,13Z,16Z,19Z)); Water

Pathway: De Novo Triacylglycerol Biosynthesis TG(20:0/22:6(4Z,7Z,10Z,13Z,16Z,19Z)/22:6(4Z,7Z,10Z,13Z,16Z,19Z)) (SMP0091603, PW092624)